AGORA2 Streptococcus pneumoniae GA52612: Glutathione metabolism
Organism: Streptococcus pneumoniae GA52612
5 reactions and 3 genes.

1. Alanyl Aminopeptidase (Cys-Gly), EC 3.4.11.1, 3.4.11.2, 3.4.11.23, 3.4.13.-, 3.4.13.18
   L-cysteinylglycine + H2O => L-cysteine + Glycine  (cytosol)
   Genes: CN19_RS12305 or CN19_RS03960

2. Gamma-Glutamylcysteine Synthetase, EC 6.3.2.2
   ATP + L-cysteine + L-glutamate => ADP + gamma-L-Glutamyl-L-cysteine + H+ + phosphate  (cytosol)

3. Glutathione Synthetase, EC 6.3.2.3
   ATP + gamma-L-Glutamyl-L-cysteine + Glycine => ADP + Reduced glutathione + H+ + phosphate  (cytosol)

4. glutathione disulfide reductase, EC 1.8.1.7
   2 Reduced glutathione + NADP+ <=> Oxidized glutathione + H+ + NADPH  (cytosol)
   Genes: CN19_RS06535

5. Gamma-glutamyltransferase, EC 2.3.2.2
   L-cysteinylglycine + L-glutamate => Reduced glutathione + H2O  (cytosol)